Model Exported from COBRA Toolbox (emilpaulitz/PCM): MetaCyc:assimilatory sulfate reduction IV
Organism: an organism or community that the file does not name
3 reactions and 7 genes.

reaction | equation | compartment | EC | gene rule | PMID
ATPSL_h: ATP sulfurylase | Adenosine 5-triphosphate + Sulfate + H+, proton -> Diphosphate, Pyrophosphate + Adenosine 5-phosphosulfate | chloroplast | 2.7.7.4 | ATBay_0_3G32170 or ATBay_0_4G21750 or ATBay_0_5G42820 | -
R00509: ATP:adenylylsulfate 3'-phosphotransferase | Adenosine 5-triphosphate + 3 H+, proton + Adenosine 5-phosphosulfate -> Adenosine 5-diphosphate + 3'-Phosphoadenylyl sulfate | chloroplast | 2.7.1.25 | At2g14750 or At4g39940 or At5g67520 | -
SO3R_h: SO3 reductase | 7 H+, proton + Sulfite + 6 Reduced ferredoxin -> 3 H2O, water + 6 Oxidized ferredoxin + Hydrosulfide | chloroplast | 1.8.7.1 | ATBay_0_5G13430 | -